# De Novo Triacylglycerol Biosynthesis TG(14:0/14:1(9Z)/22:2(13Z,16Z)) (SMP0087965, PW088984)

Organism: Rattus norvegicus
Category: Metabolic
Propagated by homology from PW017276

## Summary
A triglyceride (TG, triacylglycerol, TAG, or triacylglyceride) is an ester derived from glycerol and three fatty acids. Triglycerides are the main constituents of body fat in humans and other animals, as well as vegetable fat. They are also present in the blood to enable the bidirectional transference of adipose fat and blood glucose from the liver, and are a major component of human skin oils (Wikipedia). De novo biosynthesis of triglycerides is also known as the phosphatidic acid pathway, and it is mainly associated with the liver and adipose tissue. All membrane-localized enzymes are coloured dark green in the image. First, dihydroxyacetone phosphate (or glycerone phosphate) from glycolysis is used by the cytosolic enzyme glycerol-3-phosphate dehydrogenase [NAD(+)] to synthesize sn-glycerol 3-phosphate. Second, the mitochondrial outer membrane enzyme glycerol-3-phosphate acyltransferase esterifies an acyl-group to the sn-1 position of sn-glycerol 3-phosphate to form 1-acyl-sn-glycerol 3-phosphate (lysophosphatidic acid or LPA). The next three steps are localized to the endoplasmic reticulum membrane. The enzyme 1-acyl-sn-glycerol-3-phosphate acyltransferase converts LPA into phosphatidic acid (1,2-diacyl-sn-glycerol 3-phosphate) by esterifying an acyl-group to the sn-2 position of the glycerol backbone. Next, magnesium-dependent phosphatidate phosphatase catalyzes the conversion of phosphatidic acid into diacylglycerol. Last, the enzyme diacylglycerol O-acyltransferase synthesizes triacylglycerol from diacylglycerol and a fatty acyl-CoA.

## Proteins
Glycerol-3-phosphate dehydrogenase [NAD(+)] (Gpd1l, D3ZAP9); Glycerol-3-phosphate acyltransferase 2, mitochondrial (Gpat2, D3ZI76); 1-acylglycerol-3-phosphate O-acyltransferase 1; Lipin 2; Diacylglycerol O-acyltransferase 1 (Dgat1, Q9ERM3)

## Metabolites
Coenzyme A; DG(14:0/14:1(9Z)/0:0); Dihydroxyacetone phosphate; Docosadienoyl-CoA; Glycerol 3-phosphate; Hydrogen Ion; LPA(14:0/0:0); Myristoleoyl-CoA; NAD; NADH; PA(14:0/14:1(9Z)); Phosphate; TG(14:0/14:1(9Z)/22:2(13Z,16Z)); Tetradecanoyl-CoA; Water

## Reactions
1. NADH + Dihydroxyacetone phosphate + Hydrogen Ion => NAD + Glycerol 3-phosphate; enzyme: Glycerol-3-phosphate dehydrogenase [NAD(+)], cytoplasmic (Gpd1l)
2. Tetradecanoyl-CoA + Glycerol 3-phosphate => Coenzyme A + LPA(14:0/0:0); enzyme: Glycerol-3-phosphate acyltransferase 2, mitochondrial (Gpat2)
3. Transport: LPA(14:0/0:0) [Mitochondrial Outer Membrane] => LPA(14:0/0:0) [Endoplasmic Reticulum Membrane]
4. LPA(14:0/0:0) + Myristoleoyl-CoA => Coenzyme A + PA(14:0/14:1(9Z)); enzyme: 1-acylglycerol-3-phosphate O-acyltransferase 1
5. PA(14:0/14:1(9Z)) + Water => DG(14:0/14:1(9Z)/0:0) + Phosphate; enzyme: Lipin 2
6. DG(14:0/14:1(9Z)/0:0) + Docosadienoyl-CoA => Coenzyme A + TG(14:0/14:1(9Z)/22:2(13Z,16Z)); enzyme: Diacylglycerol O-acyltransferase (Dgat1)

## Linked pathways
Glycolysis via Dihydroxyacetone phosphate